Anabaena_variabilis_ATCC_29413_net_KBase_model (jackmeersman/ComputationalBiologyResearch): Transport
Organism: Trichormus variabilis ATCC 29413
105 reactions and 132 genes.
The model file names no subsystems; reactions are grouped by the subsystem or pathway that their identifiers have in BiGG, VMH, KEGG or MetaCyc, so a group may be only a fragment of its pathway.

- H+ [extracellular_0] + Adenosine [extracellular_0] <-> H+ [cytosol_0] + Adenosine [cytosol_0]. ADNt2r, encoded by kb|g.472.peg.975.
- 2 H+ [cytosol_0] + H2 [cytosol_0] + Ubiquinone-8 [cytosol_0] -> 2 H+ [extracellular_0] + Ubiquinol-8 [cytosol_0]. hydrogenase (ubiquinone-8: 2 protons) (EC 1.18.99.1), encoded by ((kb|g.472.peg.2047) and (kb|g.472.peg.2168)) or ((kb|g.472.peg.4096 or kb|g.472.peg.4868 or kb|g.472.peg.4506 or kb|g.472.peg.1524)).
- H2O [cytosol_0] + ATP [cytosol_0] + Pb [cytosol_0] -> ADP [cytosol_0] + Phosphate [cytosol_0] + H+ [cytosol_0] + Pb [extracellular_0]. Lead (Pb+2) ABC transporter, encoded by kb|g.472.peg.4278.
- H2O [cytosol_0] + ATP [cytosol_0] + L-alanylglycine [extracellular_0] -> ADP [cytosol_0] + Phosphate [cytosol_0] + H+ [cytosol_0] + L-alanylglycine [cytosol_0]. oligopeptide transporting ATPase (EC 3.6.3.23, 3.A.1.5.-), encoded by ((kb|g.472.peg.2980)) or ((kb|g.472.peg.3125 or kb|g.472.peg.5104 or kb|g.472.peg.3195)) or ((kb|g.472.peg.1504)).
- H+ [extracellular_0] + Deoxyuridine [extracellular_0] <-> H+ [cytosol_0] + Deoxyuridine [cytosol_0]. deoxyuridine transport in via proton symport, encoded by kb|g.472.peg.975.
- H2O [cytosol_0] + ATP [cytosol_0] + ala-L-Thr-L [extracellular_0] -> ADP [cytosol_0] + Phosphate [cytosol_0] + H+ [cytosol_0] + ala-L-Thr-L [cytosol_0]. Dipeptide transport via ABC system (ala-thr) (EC 3.A.1.5.-), encoded by ((kb|g.472.peg.2980)) or ((kb|g.472.peg.3125 or kb|g.472.peg.3195 or kb|g.472.peg.5104)) or ((kb|g.472.peg.1504)).
- PPi [cytosol_0] + H+ [cytosol_0] -> PPi [extracellular_0] + H+ [extracellular_0]. phosphate ABC transporter permease protein, encoded by kb|g.472.peg.3285 or kb|g.472.peg.3575.
- H2O [cytosol_0] + ATP [cytosol_0] + ala-L-glu-L [extracellular_0] -> ADP [cytosol_0] + Phosphate [cytosol_0] + H+ [cytosol_0] + ala-L-glu-L [cytosol_0]. Dipeptide transport via ABC system (ala-glu) (EC 3.A.1.5.-), encoded by ((kb|g.472.peg.2980)) or ((kb|g.472.peg.3125 or kb|g.472.peg.3195 or kb|g.472.peg.5104)) or ((kb|g.472.peg.1504)).
- H2O [cytosol_0] + ATP [cytosol_0] + Cd2+ [cytosol_0] -> ADP [cytosol_0] + Phosphate [cytosol_0] + H+ [cytosol_0] + Cd2+ [extracellular_0]. Cadmium translocating P type ATPase (EC 3.6.3.3, 3.6.3.46, 3.A.3.-.-), encoded by kb|g.472.peg.4278.
- H2O [cytosol_0] + ATP [cytosol_0] + Cbl [extracellular_0] -> ADP [cytosol_0] + Phosphate [cytosol_0] + H+ [cytosol_0] + Cbl [cytosol_0]. Cob(1)alamin transport via ABC system (EC 3.6.3.33), encoded by (kb|g.472.peg.4429 or kb|g.472.peg.3994) and (kb|g.472.peg.4728) and (kb|g.472.peg.4283) and (kb|g.472.peg.3848).
- H+ [extracellular_0] + Inosine [extracellular_0] <-> H+ [cytosol_0] + Inosine [cytosol_0]. INSt2r, encoded by kb|g.472.peg.975.
- H2O [cytosol_0] + ATP [cytosol_0] + Glycerol-3-phosphate [extracellular_0] -> ADP [cytosol_0] + Phosphate [cytosol_0] + H+ [cytosol_0] + Glycerol-3-phosphate [cytosol_0]. ATP phosphohydrolase glycerol 3 phosphate importing (EC 3.6.3.20, 7.6.2.j), encoded by kb|g.472.peg.3240.
- H2O [cytosol_0] -> H2O [extracellular_0]. H2Ot5, encoded by unknown gene.
- L-Glutamate [extracellular_0] + Na+ [extracellular_0] <-> L-Glutamate [cytosol_0] + Na+ [cytosol_0]. Naglutamate symport, encoded by kb|g.472.peg.88.
- L-Glutamate [extracellular_0] + H+ [extracellular_0] <-> L-Glutamate [cytosol_0] + H+ [cytosol_0]. GLUt2, encoded by kb|g.472.peg.88.
- H+ [extracellular_0] + Cytidine [extracellular_0] <-> H+ [cytosol_0] + Cytidine [cytosol_0]. Transport of cytidine extracellular, encoded by kb|g.472.peg.975.
- Ca2+ [cytosol_0] + H+ [extracellular_0] <-> Ca2+ [extracellular_0] + H+ [cytosol_0]. calcium transport in/out via proton antiporter (EC 2.A.19.-.-), encoded by kb|g.472.peg.3563.
- NADH [cytosol_0] + NADP [cytosol_0] + 2 H+ [extracellular_0] <-> NAD [cytosol_0] + NADPH [cytosol_0] + 2 H+ [cytosol_0]. NAD(P) transhydrogenase (EC 1.6.1.1), encoded by (kb|g.472.peg.3295 or kb|g.472.peg.3966) and (kb|g.472.peg.3825).
- H2O [cytosol_0] + ATP [cytosol_0] + L-Leucine [extracellular_0] -> ADP [cytosol_0] + Phosphate [cytosol_0] + H+ [cytosol_0] + L-Leucine [cytosol_0]. nonpolar amino acid transporting ATPase (EC 3.6.3.22), encoded by ((kb|g.472.peg.297 or kb|g.472.peg.582)) or ((kb|g.472.peg.687 or kb|g.472.peg.2520)) or ((kb|g.472.peg.4857)) or ((kb|g.472.peg.827 or kb|g.472.peg.4390)) or ((kb|g.472.peg.905 or kb|g.472.peg.1705)).
- H+ [extracellular_0] + Thymidine [extracellular_0] <-> H+ [cytosol_0] + Thymidine [cytosol_0]. Transport of thymidine extracellular, encoded by kb|g.472.peg.975.
- H2O [cytosol_0] + ATP [cytosol_0] + Cys-Gly [extracellular_0] -> ADP [cytosol_0] + Phosphate [cytosol_0] + H+ [cytosol_0] + Cys-Gly [cytosol_0]. oligopeptide transporting ATPase (EC 3.6.3.23, 3.A.1.5.-), encoded by ((kb|g.472.peg.2980)) or ((kb|g.472.peg.3125 or kb|g.472.peg.5104 or kb|g.472.peg.3195)) or ((kb|g.472.peg.1504)).
- NH3 [extracellular_0] <-> NH3 [cytosol_0]. Ammonia transport via diffusion, encoded by kb|g.472.peg.167 or kb|g.472.peg.760.
- H2O [cytosol_0] + ATP [cytosol_0] + hexanesulfonate [extracellular_0] -> ADP [cytosol_0] + Phosphate [cytosol_0] + H+ [cytosol_0] + hexanesulfonate [cytosol_0]. hexanesulfonate transport via ABC system, encoded by kb|g.472.peg.3323.
- H2O [cytosol_0] + ATP [cytosol_0] + Fe2+ [extracellular_0] -> ADP [cytosol_0] + Phosphate [cytosol_0] + H+ [cytosol_0] + Fe2+ [cytosol_0]. iron (II) transport via ABC system, encoded by kb|g.472.peg.2917 or kb|g.472.peg.2874 or kb|g.472.peg.4938.
- H2O [cytosol_0] + ATP [cytosol_0] + Gly-Met [extracellular_0] -> ADP [cytosol_0] + Phosphate [cytosol_0] + H+ [cytosol_0] + Gly-Met [cytosol_0]. oligopeptide transporting ATPase (EC 3.6.3.23, 3.A.1.5.-), encoded by ((kb|g.472.peg.2980)) or ((kb|g.472.peg.3125 or kb|g.472.peg.5104 or kb|g.472.peg.3195)) or ((kb|g.472.peg.1504)).
- H2O [cytosol_0] + ATP [cytosol_0] + Phosphate [extracellular_0] <-> ADP [cytosol_0] + 2 Phosphate [cytosol_0] + H+ [cytosol_0]. phosphate transporting ATPase (EC 3.6.3.27, 3.A.1.7.-, 7.3.2.1), encoded by (kb|g.472.peg.3728 or kb|g.472.peg.877 or kb|g.472.peg.2546) and (kb|g.472.peg.2514 or kb|g.472.peg.3322 or kb|g.472.peg.405) and (kb|g.472.peg.3850 or kb|g.472.peg.662 or kb|g.472.peg.4706 or kb|g.472.peg.2435) and (kb|g.472.peg.2772 or kb|g.472.peg.3333 or kb|g.472.peg.3542 or kb|g.472.peg.72 or kb|g.472.peg.2641).
- 0.5 O2 [cytosol_0] + 2.5 H+ [cytosol_0] + Ubiquinol-8 [cytosol_0] -> H2O [cytosol_0] + 2.5 H+ [extracellular_0] + Ubiquinone-8 [cytosol_0]. cytochrome oxidase bo3 (ubiquinol-8: 2.5 protons), encoded by ((kb|g.472.peg.4506 or kb|g.472.peg.1524 or kb|g.472.peg.4096 or kb|g.472.peg.4868) and (kb|g.472.peg.1959 or kb|g.472.peg.4675 or kb|g.472.peg.4071 or kb|g.472.peg.5375)) or ((kb|g.472.peg.4329)).
- H+ [extracellular_0] + Deoxyadenosine [extracellular_0] <-> H+ [cytosol_0] + Deoxyadenosine [cytosol_0]. Transport of deoxyadenosine extracellular, encoded by kb|g.472.peg.975.
- H2O [cytosol_0] + ATP [cytosol_0] + Zn2+ [extracellular_0] -> ADP [cytosol_0] + Phosphate [cytosol_0] + Zn2+ [cytosol_0] + H+ [cytosol_0]. zinc transport via ABC system (EC 3.A.1.15.-, 7.2.2.s), encoded by kb|g.472.peg.4804 or kb|g.472.peg.5550 or kb|g.472.peg.1563 or kb|g.472.peg.5328.
- H+ [extracellular_0] + Uridine [extracellular_0] <-> H+ [cytosol_0] + Uridine [cytosol_0]. Uridine permease, encoded by kb|g.472.peg.975.
- H2O [cytosol_0] + ATP [cytosol_0] + ala-L-asp-L [extracellular_0] -> ADP [cytosol_0] + Phosphate [cytosol_0] + H+ [cytosol_0] + ala-L-asp-L [cytosol_0]. oligopeptide transporting ATPase (EC 3.6.3.23, 3.A.1.5.-), encoded by ((kb|g.472.peg.2980)) or ((kb|g.472.peg.3125 or kb|g.472.peg.5104 or kb|g.472.peg.3195)) or ((kb|g.472.peg.1504)).
- H+ [extracellular_0] + Deoxycytidine [extracellular_0] <-> H+ [cytosol_0] + Deoxycytidine [cytosol_0]. Transport of deoxycytidine extracellular, encoded by kb|g.472.peg.975.
- NADH [cytosol_0] + 3.8 H+ [cytosol_0] + 2-Demethylmenaquinone 8 [cytosol_0] <-> NAD [cytosol_0] + 2.8 H+ [extracellular_0] + 2-Demethylmenaquinol 8 [cytosol_0]. NADH dehydrogenase (demethylmenaquinone-8 & 2.8 protons) (EC 1.6.5.3), encoded by ((kb|g.472.peg.3580)) or ((kb|g.472.peg.2824 or kb|g.472.peg.2740 or kb|g.472.peg.2545)).
- H2O [cytosol_0] + ATP [cytosol_0] + ethanesulfonate [extracellular_0] -> ADP [cytosol_0] + Phosphate [cytosol_0] + H+ [cytosol_0] + ethanesulfonate [cytosol_0]. ethanesulfonate transport via ABC system, encoded by kb|g.472.peg.3323.
- H2O [cytosol_0] + ATP [cytosol_0] + Taurine [extracellular_0] -> ADP [cytosol_0] + Phosphate [cytosol_0] + H+ [cytosol_0] + Taurine [cytosol_0]. ATP phosphohydrolase taurine importing (EC 3.6.3.36, 3.A.1.17.-), encoded by ((kb|g.472.peg.3323)) or ((kb|g.472.peg.4075 or kb|g.472.peg.2192 or kb|g.472.peg.3849 or kb|g.472.peg.3020)).
- H2O [cytosol_0] + ATP [cytosol_0] + Gly-Phe [extracellular_0] -> ADP [cytosol_0] + Phosphate [cytosol_0] + H+ [cytosol_0] + Gly-Phe [cytosol_0]. Gly-Phe ABC transporters (EC 3.A.1.5.-), encoded by ((kb|g.472.peg.2980)) or ((kb|g.472.peg.3125 or kb|g.472.peg.5104 or kb|g.472.peg.3195)) or ((kb|g.472.peg.1504)).
- H2O [cytosol_0] + ATP [cytosol_0] + Spermidine [extracellular_0] -> ADP [cytosol_0] + Phosphate [cytosol_0] + H+ [cytosol_0] + Spermidine [cytosol_0]. spermidine transport via ABC system (EC 3.6.3.31), encoded by kb|g.472.peg.4789.
- H2O [cytosol_0] + ATP [cytosol_0] + Ferrichrome [extracellular_0] -> ADP [cytosol_0] + Phosphate [cytosol_0] + H+ [cytosol_0] + Ferrichrome [cytosol_0]. ferrichrome transport via ABC system, encoded by (kb|g.472.peg.197) and (kb|g.472.peg.335) and (kb|g.472.peg.365).
- H2O [cytosol_0] + ATP [cytosol_0] + Gly-Cys [extracellular_0] -> ADP [cytosol_0] + Phosphate [cytosol_0] + H+ [cytosol_0] + Gly-Cys [cytosol_0]. Gly-Cys ABC transporters (EC 3.A.1.5.-), encoded by ((kb|g.472.peg.2980)) or ((kb|g.472.peg.3125 or kb|g.472.peg.5104 or kb|g.472.peg.3195)) or ((kb|g.472.peg.1504)).
- H+ [extracellular_0] + Deoxyguanosine [extracellular_0] <-> H+ [cytosol_0] + Deoxyguanosine [cytosol_0]. deoxyguanosine transport in via proton symport, encoded by kb|g.472.peg.975.
- H2O [cytosol_0] + ATP [cytosol_0] + Putrescine [extracellular_0] -> ADP [cytosol_0] + Phosphate [cytosol_0] + H+ [cytosol_0] + Putrescine [cytosol_0]. putrescine transport via ABC system (EC 3.6.3.31), encoded by kb|g.472.peg.4789.
- NADH [cytosol_0] + 4.5 H+ [cytosol_0] + Ubiquinone-8 [cytosol_0] <-> NAD [cytosol_0] + 3.5 H+ [extracellular_0] + Ubiquinol-8 [cytosol_0]. NADH dehydrogenase (ubiquinone-8 & 3.5 protons) (EC 1.6.5.3), encoded by ((kb|g.472.peg.3580)) or ((kb|g.472.peg.2545 or kb|g.472.peg.2824 or kb|g.472.peg.2740)).
- H2O [cytosol_0] + ATP [cytosol_0] + Gly-Gln [extracellular_0] -> ADP [cytosol_0] + Phosphate [cytosol_0] + H+ [cytosol_0] + Gly-Gln [cytosol_0]. oligopeptide transporting ATPase (EC 3.6.3.23, 3.A.1.5.-), encoded by ((kb|g.472.peg.2980)) or ((kb|g.472.peg.3125 or kb|g.472.peg.3195 or kb|g.472.peg.5104)) or ((kb|g.472.peg.1504)).
- H+ [extracellular_0] + Deoxyinosine [extracellular_0] <-> H+ [cytosol_0] + Deoxyinosine [cytosol_0]. deoxyinosine transport in via proton symport, encoded by kb|g.472.peg.975.
- H2O [cytosol_0] + ATP [cytosol_0] + Vitamin B12r [extracellular_0] -> ADP [cytosol_0] + Phosphate [cytosol_0] + H+ [cytosol_0] + Vitamin B12r [cytosol_0]. ATP phosphohydrolase vitamin B12 importing (EC 3.6.3.33), encoded by (kb|g.472.peg.4429 or kb|g.472.peg.3994) and (kb|g.472.peg.4728) and (kb|g.472.peg.4283).
- H2O [cytosol_0] + ATP [cytosol_0] + K+ [extracellular_0] -> ADP [cytosol_0] + Phosphate [cytosol_0] + H+ [cytosol_0] + K+ [cytosol_0]. K importing ATPase (EC 3.6.3.10, 3.6.3.12, 7.2.2.d), encoded by ((kb|g.472.peg.977 or kb|g.472.peg.4664 or kb|g.472.peg.3641)) or ((kb|g.472.peg.3786 or kb|g.472.peg.630 or kb|g.472.peg.4821)) or ((kb|g.472.peg.4349 or kb|g.472.peg.143 or kb|g.472.peg.3086)).
- H2O [cytosol_0] + ATP [cytosol_0] + Thyminose [extracellular_0] -> ADP [cytosol_0] + Phosphate [cytosol_0] + H+ [cytosol_0] + Thyminose [cytosol_0]. monosaccharide transporting ATPase (EC 3.6.3.17), encoded by (kb|g.472.peg.1298 or kb|g.472.peg.1364) and (kb|g.472.peg.1266) and (kb|g.472.peg.1456).
- H+ [extracellular_0] + L-Lactate [extracellular_0] <-> H+ [cytosol_0] + L-Lactate [cytosol_0]. L-lactate reversible transport via proton symport, encoded by kb|g.472.peg.1073.
- Arsenate [cytosol_0] -> Arsenate [extracellular_0]. Arsenate transporter, encoded by kb|g.472.peg.5453.
- H2O [cytosol_0] + ATP [cytosol_0] + Isethionate [extracellular_0] -> ADP [cytosol_0] + Phosphate [cytosol_0] + H+ [cytosol_0] + Isethionate [cytosol_0]. Isethionate transport via ABC system, encoded by kb|g.472.peg.3323.
- H2O [cytosol_0] + ATP [cytosol_0] + butanesulfonate [extracellular_0] -> ADP [cytosol_0] + Phosphate [cytosol_0] + H+ [cytosol_0] + butanesulfonate [cytosol_0]. butanesulfonate transport via ABC system, encoded by kb|g.472.peg.3323.
- H2O [cytosol_0] + ATP [cytosol_0] + BET [extracellular_0] -> ADP [cytosol_0] + Phosphate [cytosol_0] + H+ [cytosol_0] + BET [cytosol_0]. Glycine betaine transport via ABC system (EC 3.A.1.12.-), encoded by kb|g.472.peg.558.
- Phosphate [cytosol_0] + H+ [cytosol_0] -> Phosphate [extracellular_0] + H+ [extracellular_0]. Inorganic phosphate transporter (EC 2.A.20.-.-), encoded by kb|g.472.peg.3575 or kb|g.472.peg.3285.
- H2O [cytosol_0] + ATP [cytosol_0] + Gly-Tyr [extracellular_0] -> ADP [cytosol_0] + Phosphate [cytosol_0] + H+ [cytosol_0] + Gly-Tyr [cytosol_0]. Gly-Try ABC transporters (EC 3.A.1.5.-), encoded by ((kb|g.472.peg.2980)) or ((kb|g.472.peg.3125 or kb|g.472.peg.5104 or kb|g.472.peg.3195)) or ((kb|g.472.peg.1504)).
- H2O [cytosol_0] + ATP [cytosol_0] + Sulfate [extracellular_0] -> ADP [cytosol_0] + Phosphate [cytosol_0] + Sulfate [cytosol_0] + H+ [cytosol_0]. sulfate transporting ATPase (EC 3.6.3.25), encoded by (kb|g.472.peg.2093 or kb|g.472.peg.2084 or kb|g.472.peg.2320) and (kb|g.472.peg.2665) and (kb|g.472.peg.2314) and (kb|g.472.peg.2184).
- Sulfate [extracellular_0] + H+ [extracellular_0] <-> Sulfate [cytosol_0] + H+ [cytosol_0]. sulfate transport in via proton symport (EC 2.A.53.-.-), encoded by kb|g.472.peg.4237.
- H2O [cytosol_0] + ATP [cytosol_0] + fe3 [extracellular_0] -> ADP [cytosol_0] + Phosphate [cytosol_0] + H+ [cytosol_0] + fe3 [cytosol_0]. ATP phosphohydrolase ferric ion transporting (EC 3.6.3.30, 7.2.2.e), encoded by unknown gene.
- H+ [cytosol_0] + Na+ [extracellular_0] <-> H+ [extracellular_0] + Na+ [cytosol_0]. Proton sodium antiport, encoded by ((kb|g.472.peg.2886)) or ((kb|g.472.peg.2681 or kb|g.472.peg.3413 or kb|g.472.peg.1064 or kb|g.472.peg.2198 or kb|g.472.peg.2598)) or ((kb|g.472.peg.3413 or kb|g.472.peg.1064 or kb|g.472.peg.2681 or kb|g.472.peg.2598 or kb|g.472.peg.2198)).
- H2O [cytosol_0] + ATP [cytosol_0] + L-Proline [extracellular_0] -> ADP [cytosol_0] + Phosphate [cytosol_0] + H+ [cytosol_0] + L-Proline [cytosol_0]. nonpolar amino acid transporting ATPase (EC 3.6.3.22), encoded by kb|g.472.peg.558.
- Co2+ [cytosol_0] <-> Co2+ [extracellular_0]. cobalt transport in/out via permease (no H+), encoded by kb|g.472.peg.1977.
- Cl- [cytosol_0] <-> Cl- [extracellular_0]. chlorideion transport out via diffusion, encoded by kb|g.472.peg.1393 or kb|g.472.peg.1948 or kb|g.472.peg.473.
- H2O [cytosol_0] + ATP [cytosol_0] + Hg2+ [cytosol_0] -> ADP [cytosol_0] + Phosphate [cytosol_0] + H+ [cytosol_0] + Hg2+ [extracellular_0]. Mercury (Hg+2) ABC transporter, encoded by kb|g.472.peg.4278.
- H2O [cytosol_0] + ATP [cytosol_0] + Ala-Leu [extracellular_0] -> ADP [cytosol_0] + Phosphate [cytosol_0] + H+ [cytosol_0] + Ala-Leu [cytosol_0]. oligopeptide transporting ATPase (EC 3.6.3.23, 3.A.1.5.-), encoded by ((kb|g.472.peg.2980)) or ((kb|g.472.peg.3125 or kb|g.472.peg.3195 or kb|g.472.peg.5104)) or ((kb|g.472.peg.1504)).
- H2O [cytosol_0] + ATP [cytosol_0] + Nitrate [extracellular_0] -> ADP [cytosol_0] + Phosphate [cytosol_0] + H+ [cytosol_0] + Nitrate [cytosol_0]. nitrate transporting ATPase (EC 3.6.3.26, 7.3.2.e), encoded by kb|g.472.peg.4075 or kb|g.472.peg.2192 or kb|g.472.peg.3849 or kb|g.472.peg.3020.
- H2O [cytosol_0] + ATP [cytosol_0] + L-Cysteate [extracellular_0] -> ADP [cytosol_0] + Phosphate [cytosol_0] + H+ [cytosol_0] + L-Cysteate [cytosol_0]. cysteate transport via ABC system, encoded by kb|g.472.peg.3323.
- H2O [cytosol_0] + ATP [cytosol_0] + gly-asp-L [extracellular_0] -> ADP [cytosol_0] + Phosphate [cytosol_0] + H+ [cytosol_0] + gly-asp-L [cytosol_0]. oligopeptide transporting ATPase (EC 3.6.3.23), encoded by ((kb|g.472.peg.2980)) or ((kb|g.472.peg.3125 or kb|g.472.peg.5104 or kb|g.472.peg.3195)) or ((kb|g.472.peg.1504)).
- 2 H+ [cytosol_0] + H2 [cytosol_0] + 2-Demethylmenaquinone 8 [cytosol_0] -> 2 H+ [extracellular_0] + 2-Demethylmenaquinol 8 [cytosol_0]. Hydrogenase (Demethylmenaquinone-8: 2 protons) (EC 1.18.99.1), encoded by (kb|g.472.peg.2047) and (kb|g.472.peg.2168).
- H2O [cytosol_0] + ATP [cytosol_0] + MOPS [extracellular_0] -> ADP [cytosol_0] + Phosphate [cytosol_0] + H+ [cytosol_0] + MOPS [cytosol_0]. MOPS transport via ABC system, encoded by kb|g.472.peg.3323.
- H2O [cytosol_0] + ATP [cytosol_0] + Sulfoacetate [extracellular_0] -> ADP [cytosol_0] + Phosphate [cytosol_0] + H+ [cytosol_0] + Sulfoacetate [cytosol_0]. sulfoacetate transport via ABC system, encoded by kb|g.472.peg.3323.
- H2O [cytosol_0] + ATP [cytosol_0] + gly-pro-L [extracellular_0] -> ADP [cytosol_0] + Phosphate [cytosol_0] + H+ [cytosol_0] + gly-pro-L [cytosol_0]. Dipeptide transport via ABC system (gly-pro-L) (EC 3.A.1.5.-), encoded by ((kb|g.472.peg.2980)) or ((kb|g.472.peg.3195 or kb|g.472.peg.5104 or kb|g.472.peg.3125)) or ((kb|g.472.peg.1504)).
- 0.5 O2 [cytosol_0] + 6 H+ [cytosol_0] + 2 Cytochrome c2+ [cytosol_0] <-> H2O [cytosol_0] + 4 H+ [extracellular_0] + 2 Cytochrome c3+ [cytosol_0]. cytochrome-c oxidase (H+/e- = 2) (EC 1.9.3.1), encoded by (kb|g.472.peg.525 or kb|g.472.peg.1055 or kb|g.472.peg.3072 or kb|g.472.peg.4533 or kb|g.472.peg.3726) and (kb|g.472.peg.3639 or kb|g.472.peg.4688 or kb|g.472.peg.1183 or kb|g.472.peg.3984 or kb|g.472.peg.402) and (kb|g.472.peg.858 or kb|g.472.peg.4296 or kb|g.472.peg.2991 or kb|g.472.peg.1028 or kb|g.472.peg.3730).
- H2O [cytosol_0] + ATP [cytosol_0] + H2S2O3 [extracellular_0] -> ADP [cytosol_0] + Phosphate [cytosol_0] + H+ [cytosol_0] + H2S2O3 [cytosol_0]. thiosulfate transport via ABC system (EC 3.6.3.25, 7.3.2.d), encoded by ((kb|g.472.peg.2093 or kb|g.472.peg.2084 or kb|g.472.peg.2320)) or ((kb|g.472.peg.2665)).
- H2O [cytosol_0] + ATP [cytosol_0] + Gly-Leu [extracellular_0] -> ADP [cytosol_0] + Phosphate [cytosol_0] + H+ [cytosol_0] + Gly-Leu [cytosol_0]. Gly-Leu ABC transporters (EC 3.A.1.5.-), encoded by ((kb|g.472.peg.2980)) or ((kb|g.472.peg.3195 or kb|g.472.peg.5104 or kb|g.472.peg.3125)) or ((kb|g.472.peg.1504)).
- H2O [cytosol_0] + ATP [cytosol_0] + L-Isoleucine [extracellular_0] -> ADP [cytosol_0] + Phosphate [cytosol_0] + H+ [cytosol_0] + L-Isoleucine [cytosol_0]. nonpolar amino acid transporting ATPase (EC 3.6.3.22), encoded by ((kb|g.472.peg.582 or kb|g.472.peg.297)) or ((kb|g.472.peg.687 or kb|g.472.peg.2520)) or ((kb|g.472.peg.4857)) or ((kb|g.472.peg.4390 or kb|g.472.peg.827)) or ((kb|g.472.peg.905 or kb|g.472.peg.1705)).
- H2O [cytosol_0] + ATP [cytosol_0] + BIOT [extracellular_0] -> ADP [cytosol_0] + Phosphate [cytosol_0] + H+ [cytosol_0] + BIOT [cytosol_0]. Biotin ABC transporter, encoded by kb|g.472.peg.289.
- H+ [extracellular_0] + K+ [cytosol_0] <-> H+ [cytosol_0] + K+ [extracellular_0]. potassium transport out via proton antiport (EC 2.A.37.-.-), encoded by ((kb|g.472.peg.2042)) or ((kb|g.472.peg.1178 or kb|g.472.peg.2398)).
- H2O [cytosol_0] + ATP [cytosol_0] + Mn2+ [extracellular_0] -> ADP [cytosol_0] + Phosphate [cytosol_0] + Mn2+ [cytosol_0] + H+ [cytosol_0]. ABC type manganese permease complex (EC 3.6.3.35, 3.A.1.15.-, 7.2.2.c), encoded by kb|g.472.peg.1397.
- O2 [extracellular_0] <-> O2 [cytosol_0]. O2 transport via diffusion, encoded by unknown gene.
- H2O [cytosol_0] + ATP [cytosol_0] + Vitamin B12 [extracellular_0] -> ADP [cytosol_0] + Phosphate [cytosol_0] + H+ [cytosol_0] + Vitamin B12 [cytosol_0]. Vitamin ABC transport, encoded by (kb|g.472.peg.4283) and (kb|g.472.peg.4728) and (kb|g.472.peg.4429 or kb|g.472.peg.3994).
- H2O [cytosol_0] + ATP [cytosol_0] + gly-glu-L [extracellular_0] -> ADP [cytosol_0] + Phosphate [cytosol_0] + H+ [cytosol_0] + gly-glu-L [cytosol_0]. Dipeptide transport via ABC system (gly-glu), encoded by ((kb|g.472.peg.2980)) or ((kb|g.472.peg.3125 or kb|g.472.peg.5104 or kb|g.472.peg.3195)) or ((kb|g.472.peg.1504)).
- H2O [cytosol_0] + ATP [cytosol_0] + methanesulfonate [extracellular_0] -> ADP [cytosol_0] + Phosphate [cytosol_0] + H+ [cytosol_0] + methanesulfonate [cytosol_0]. methanesulfonate transport via ABC system, encoded by kb|g.472.peg.3323.
- H2O [cytosol_0] + ATP [cytosol_0] + Ala-Gln [extracellular_0] -> ADP [cytosol_0] + Phosphate [cytosol_0] + H+ [cytosol_0] + Ala-Gln [cytosol_0]. oligopeptide transporting ATPase (EC 3.6.3.23, 3.A.1.5.-), encoded by ((kb|g.472.peg.2980)) or ((kb|g.472.peg.3195 or kb|g.472.peg.5104 or kb|g.472.peg.3125)) or ((kb|g.472.peg.1504)).
- H2O [cytosol_0] + ATP [cytosol_0] + met-L-ala-L [extracellular_0] -> ADP [cytosol_0] + Phosphate [cytosol_0] + H+ [cytosol_0] + met-L-ala-L [cytosol_0]. Dipeptide transport via ABC system (met-ala) (EC 3.A.1.5.-), encoded by ((kb|g.472.peg.2980)) or ((kb|g.472.peg.3195 or kb|g.472.peg.5104 or kb|g.472.peg.3125)) or ((kb|g.472.peg.1504)).
- H2O [cytosol_0] + ATP [cytosol_0] + L-Valine [extracellular_0] -> ADP [cytosol_0] + Phosphate [cytosol_0] + H+ [cytosol_0] + L-Valine [cytosol_0]. nonpolar amino acid transporting ATPase (EC 3.6.3.22), encoded by ((kb|g.472.peg.582 or kb|g.472.peg.297)) or ((kb|g.472.peg.2520 or kb|g.472.peg.687)) or ((kb|g.472.peg.4857)) or ((kb|g.472.peg.827 or kb|g.472.peg.4390)) or ((kb|g.472.peg.1705 or kb|g.472.peg.905)).
- H2O [cytosol_0] + ATP [cytosol_0] + gly-asn-L [extracellular_0] -> ADP [cytosol_0] + Phosphate [cytosol_0] + H+ [cytosol_0] + gly-asn-L [cytosol_0]. Dipeptide transport via ABC system (gly-asn) (EC 3.A.1.5.-), encoded by ((kb|g.472.peg.2980)) or ((kb|g.472.peg.3125 or kb|g.472.peg.3195 or kb|g.472.peg.5104)) or ((kb|g.472.peg.1504)).
- K+ [extracellular_0] <-> K+ [cytosol_0]. Potassium uptake (EC 1.A.1.-.-), encoded by kb|g.472.peg.3245 or kb|g.472.peg.1387.
- H2O [cytosol_0] + ATP [cytosol_0] + Ala-His [extracellular_0] -> ADP [cytosol_0] + Phosphate [cytosol_0] + H+ [cytosol_0] + Ala-His [cytosol_0]. oligopeptide transporting ATPase (EC 3.6.3.23, 3.A.1.5.-), encoded by ((kb|g.472.peg.2980)) or ((kb|g.472.peg.3125 or kb|g.472.peg.5104 or kb|g.472.peg.3195)) or ((kb|g.472.peg.1504)).
- CO2 [extracellular_0] <-> CO2 [cytosol_0]. CO2 transporter via diffusion, encoded by unknown gene.
- ocdca [extracellular_0] + H+ [extracellular_0] -> ocdca [cytosol_0] + H+ [cytosol_0]. Octadecanoate transport via proton symport, encoded by unknown gene.
- Folate [extracellular_0] + H+ [extracellular_0] -> H+ [cytosol_0] + Folate [cytosol_0]. folate transport via proton simport, encoded by unknown gene.
- ddca [extracellular_0] -> ddca [cytosol_0]. Fatty acid permease, encoded by unknown gene.
- ATP [cytosol_0] + meso-2,6-Diaminopimelate [extracellular_0] + H2O [cytosol_0] -> meso-2,6-Diaminopimelate [cytosol_0] + H+ [cytosol_0] + Phosphate [cytosol_0] + ADP [cytosol_0]. M-diaminopimelic acid ABC transport (EC 7.4.2.-), encoded by unknown gene.
- 4-Hydroxybenzoate [extracellular_0] + H+ [extracellular_0] -> H+ [cytosol_0] + 4-Hydroxybenzoate [cytosol_0]. 4-Hydroxybenzoate transport via proton symport, encoded by unknown gene.
- Myristic acid [extracellular_0] + H+ [extracellular_0] -> H+ [cytosol_0] + Myristic acid [cytosol_0]. Tetradecanoate transport via proton symport, encoded by unknown gene.
- H+ [extracellular_0] + Riboflavin [extracellular_0] -> Riboflavin [cytosol_0] + H+ [cytosol_0]. riboflavin transport in via proton symport, encoded by unknown gene.
- H+ [extracellular_0] + Thiamine phosphate [extracellular_0] -> Thiamine phosphate [cytosol_0] + H+ [cytosol_0]. Trimetaphosphate transport in via proton symport, encoded by unknown gene.
- H2O [cytosol_0] + ATP [cytosol_0] + Cu2+ [extracellular_0] -> ADP [cytosol_0] + Phosphate [cytosol_0] + Cu2+ [cytosol_0] + H+ [cytosol_0]. Copper transport via ABC system, encoded by kb|g.472.peg.4278.
- H2O [cytosol_0] + ATP [cytosol_0] + Cu2+ [cytosol_0] -> ADP [cytosol_0] + Phosphate [cytosol_0] + Cu2+ [extracellular_0] + H+ [cytosol_0]. Copper transporting ATPase (EC 3.6.3.-, 3.6.3.4, 3.A.3.-.-), encoded by kb|g.472.peg.4278.
- NADH [cytosol_0] + 3 H+ [cytosol_0] + Menaquinone 8 [cytosol_0] -> NAD [cytosol_0] + 2 H+ [extracellular_0] + Menaquinol 8 [cytosol_0]. NADH dehydrogenase (menaquinone-8 & 2 protons) (EC 1.6.5.3), encoded by ((kb|g.472.peg.3580)) or ((kb|g.472.peg.2545 or kb|g.472.peg.2740 or kb|g.472.peg.2824)).
- 0.5 O2 [cytosol_0] + 2 H+ [cytosol_0] + Menaquinol 8 [cytosol_0] -> H2O [cytosol_0] + 2 H+ [extracellular_0] + Menaquinone 8 [cytosol_0]. cytochrome oxidase bd (menaquinol-8: 2 protons), encoded by ((kb|g.472.peg.1524 or kb|g.472.peg.4506 or kb|g.472.peg.4096 or kb|g.472.peg.4868)) or ((kb|g.472.peg.5375 or kb|g.472.peg.4071 or kb|g.472.peg.4675 or kb|g.472.peg.1959)) or ((kb|g.472.peg.4329)).
- 2 H+ [cytosol_0] + H2 [cytosol_0] + Menaquinone 8 [cytosol_0] -> 2 H+ [extracellular_0] + Menaquinol 8 [cytosol_0]. Hydrogenase (menaquinone8: 2 protons) (EC 1.18.99.1), encoded by (kb|g.472.peg.2047) and (kb|g.472.peg.2168).
- H2O [cytosol_0] + ATP [cytosol_0] + Mg [extracellular_0] -> ADP [cytosol_0] + Phosphate [cytosol_0] + H+ [cytosol_0] + Mg [cytosol_0]. Mg2 importing ATPase (EC 3.6.3.2, 7.2.2.m), encoded by unknown gene.
- Mg [cytosol_0] <-> Mg [extracellular_0]. magnesium transport in/out via permease (no H+) (EC 1.A.35.-.-), encoded by kb|g.472.peg.1977.
- H2O [cytosol_0] + ATP [cytosol_0] + D-Ribose [extracellular_0] -> ADP [cytosol_0] + Phosphate [cytosol_0] + H+ [cytosol_0] + D-Ribose [cytosol_0]. monosaccharide transporting ATPase (EC 3.6.3.17), encoded by (kb|g.472.peg.1364 or kb|g.472.peg.1298) and (kb|g.472.peg.1266) and (kb|g.472.peg.1456).
- H2O [cytosol_0] + ATP [cytosol_0] + D-Ribose [cytosol_0] -> ADP [cytosol_0] + Phosphate [cytosol_0] + H+ [cytosol_0] + D-Ribose [extracellular_0]. D-ribose transport out via ABC system (EC 3.A.1.2.-), encoded by (kb|g.472.peg.1364 or kb|g.472.peg.1298) and (kb|g.472.peg.1266) and (kb|g.472.peg.1456).